Aminobenzoate degradation in Stenotrophomonas maltophilia K279a
Subsystem of AGORA2 Stenotrophomonas maltophilia K279a, a genome-scale metabolic model of Stenotrophomonas maltophilia K279a, version 2.01. It holds 5 reactions and 13 genes.

1. 4 hydroxybenzoate carboxy lyase phenol forming
   4-hydroxybenzoate + H+ <-> CO2 + Phenol  (cytosol)
   Genes: SMLT_RS16335

2. 4-Nitrophenyl phosphate phosphohydrolase, EC 3.1.3.1, 3.1.3.2, 3.1.3.41
   4-nitrophenyl phosphate(2-) + H2O -> H+ + phosphate + 4-Hydroxynitrobenzene, p-Nitrophenol  (cytosol)
   Genes: (WP_012479744.1 or SMLT_RS16485 or WP_012481402.1 or WP_012480444.1 or WP_005410519.1 or SMLT_RS20145 or WP_012480785.1) or WP_044571003.1

3. ATP:anthranilate N-adenylyltransferase
   anthranilate + ATP <-> N-Adenylylanthranilate + Diphosphate  (cytosol)
   Genes: SMLT_RS07270

4. Acylamide aminohydrolase, EC 3.5.1.4
   Benzamide + H2O -> benzoate + Ammonium  (cytosol)
   Genes: SMLT_RS09830 or SMLT_RS15550

5. Mandelonitrile benzaldehyde-lyase
   Benzaldehyde cyanohydrin <-> Benzaldehyde + hydrogen cyanide  (cytosol)
   Genes: WP_012478675.1